Methionine and cysteine metabolism in Salmonella enterica subsp enterica serovar Agona str 10 A 05
Subsystem of AGORA2 Salmonella enterica subsp enterica serovar Agona str 10 A 05, a genome-scale metabolic model of Salmonella enterica subsp enterica serovar Agona str 10 A 05, version 2.01. It holds 29 reactions and 37 genes.

1. Methyltransferase (5MTHCYST), EC 2.1.1.-
   5 Methyltetrahydropteroyltri L glutamate + S-Adenosyl-L-homocysteine + H+ <-> S-Adenosyl-L-methionine + Tetrahydropteroyltri L glutamate  (cytosol)
   Genes: WP_000154181.1 or SA10_RS23890
   MetaNetX MNXR29256

2. S-adenosyl-L-methionine:S-adenosyl-L-methionine 3-amino-3-carboxypropyltransferase (AMTH3A3CPT)
   3 S-Adenosyl-L-methionine <-> 3 5-Methylthioadenosine + 4 H+ + Nicotianamine  (cytosol)
   Genes: WP_001537831.1 or SA10_RS18820

3. Adenosylhomocysteinase (AHC), EC 3.3.1.1
   S-Adenosyl-L-homocysteine + H2O <-> Adenosine + L-homocysteine  (cytosol)
   Genes: WP_001007164.1
   MetaNetX MNXR578

4. Cystathionine Beta-Synthase (CYSTS), EC 4.2.1.22
   L-homocysteine + L-serine -> L-cystathionine + H2O  (cytosol)
   Genes: 1265679.3.2657_5.peg or 1265679.3.2668_5.peg
   Rhea 10115; KEGG R01290; MetaNetX MNXR97019

5. cystathionine b-lyase (CYSTL), EC 4.4.1.8
   L-cystathionine + H2O -> L-homocysteine + Ammonium + Pyruvate  (cytosol)
   Genes: WP_000130270.1 or SA10_RS09380
   MetaNetX MNXR93712

6. Methionine Synthase (METS), EC 2.1.1.13
   5-Methyltetrahydrofolate + L-homocysteine -> H+ + L-methionine + 5,6,7,8-Tetrahydrofolate  (cytosol)
   Genes: 1265679.3.3569.peg
   Rhea 11175; KEGG R00946; MetaNetX MNXR101481

7. Methionine Adenosyltransferase (METAT), EC 2.5.1.6
   ATP + H2O + L-methionine -> S-Adenosyl-L-methionine + phosphate + Diphosphate  (cytosol)
   Genes: SA10_RS09040
   Rhea 21083; KEGG R00177; MetaNetX MNXR101407

8. methionine g lyase (METGL), EC 4.4.1.11
   H2O + L-methionine -> 2-Oxobutanoate + Methanethiol + Ammonium  (cytosol)
   Genes: SA10_RS18065
   MetaNetX MNXR83302

9. O-succinylhomoserine lyase (elimination), reversible (SHSL4r), EC 4.2.99.9
   H2O + O-Succinyl-L-homoserine <-> 2-Oxobutanoate + H+ + Ammonium + Succinate  (cytosol)
   Genes: WP_000197213.1 or SA10_RS23545
   MetaNetX MNXR84197

10. O-succinylhomoserine lyase reversible (SHSL1r), EC 4.2.99.9
   L-cysteine + O-Succinyl-L-homoserine <-> L-cystathionine + H+ + Succinate  (cytosol)
   Genes: WP_000197213.1 or SA10_RS23545
   MetaNetX MNXR15065

11. L-methionine methanethiol-lyase (METML)
   L-methionine <-> 2-Aminobut-2-enoate + Methanethiol  (cytosol)
   Genes: SA10_RS18065

12. L-methionine-S-oxide reductase, reversible (METSOXR1r), EC 1.8.4.13, 1.8.4.14
   L-Methionine Sulfoxide + Reduced thioredoxin <-> H2O + L-methionine + Oxidized thioredoxin  (cytosol)
   Genes: SA10_RS26875
   MetaNetX MNXR83306

13. cysteine synthase (Thiosulfate) (CYSS3r), EC 2.5.1.47
   O-Acetyl-L-serine + Reduced thioredoxin + thiosulfate(2-) <-> Acetate + L-cysteine + H+ + Sulfite + Oxidized thioredoxin  (cytosol)
   Genes: SA10_RS18820 or WP_001537831.1
   MetaNetX MNXR82091

14. Cysteine Desulfhydrase (CYSDS), EC 4.4.1.1
   L-cysteine + H2O -> Hydrogen sulfide + Ammonium + Pyruvate  (cytosol)
   Genes: WP_000130270.1 or SA10_RS09380
   MetaNetX MNXR82085

15. cysteine synthase (CYSS), EC 2.5.1.47
   O-Acetyl-L-serine + Hydrogen sulfide -> Acetate + L-cysteine + H+  (cytosol)
   Genes: 1265679.3.2657_5.peg or 1265679.3.2668_5.peg
   MetaNetX MNXR30965

16. Cysteine Transaminase (CYSTA), EC 2.6.1.1, 2.6.1.3
   2-Oxoglutarate + L-cysteine <-> L-glutamate + 3-mercaptopyruvate  (cytosol)
   Genes: WP_000612080.1
   KEGG R00896; MetaNetX MNXR96990

17. 2-keto-4-methylthiobutyrate transamination (UNK3), EC 2.6.1.5, 2.6.1.57
   2-keto-4-methylthiobutyrate + L-glutamate -> 2-Oxoglutarate + L-methionine  (cytosol)
   Genes: SA10_RS09910
   KEGG R07396; MetaNetX MNXR95923

18. 3-Mercaptopyruvate:Cyanide Sulfurtransferase (HMR_6515), EC 2.8.1.2
   3-mercaptopyruvate + Sulfite -> Pyruvate + thiosulfate(2-)  (cytosol)
   Genes: WP_000090724.1 or SA10_RS25300
   Rhea 21743; KEGG R03105

19. 3-sulfolactate bisulfite-lyase (SLBSL)
   3-Sulfolactate <-> H+ + Pyruvate + Sulfite  (cytosol)
   Genes: SA10_RS12015 or WP_001237787.1

20. 3-Mercaptolactate:NAD+ Oxidoreductase (MCLOR), EC 1.1.1.27
   3-Mercaptolactate + NAD+ <-> H+ + 3-mercaptopyruvate + NADH  (cytosol)
   Genes: SA10_RS13860
   MetaNetX MNXR69411

21. 3-Mercaptopyruvate Sulfurtransferase (MCPST), EC 2.8.1.2
   hydrogen cyanide + 3-mercaptopyruvate -> H+ + Pyruvate + thiocyanate  (cytosol)
   Genes: WP_000090724.1 or SA10_RS25300
   KEGG R03106; MetaNetX MNXR101422

22. O-Acetyl-L-homoserine succinate-lyase (adding cysteine) (METB1), EC 2.5.1.48
   O-Acetyl-L-homoserine + L-cysteine -> Acetate + L-cystathionine + H+  (cytosol)
   Genes: 1265679.3.3715.peg
   MetaNetX MNXR79604

23. 5 methyltetrahydropteroyltriglutamate homocysteine S methyltransferase (MTHPTGHM), EC 2.1.1.14
   5 Methyltetrahydropteroyltri L glutamate + L-homocysteine -> L-methionine + Tetrahydropteroyltri L glutamate  (cytosol)
   Genes: 1265679.3.3795_18.peg
   MetaNetX MNXR7613

24. S-adenosylhomocysteine nucleosidase reversible (AHCYSNS_r), EC 3.2.2.9
   S-Adenosyl-L-homocysteine + H2O <-> Adenine + S-Ribosyl-L-homocysteine  (cytosol)
   Genes: SA10_RS26480 and SA10_RS26480
   MetaNetX MNXR579

25. S-ribosylhomocysteine cleavage enzyme (RHCCE), EC 4.4.1.21
   S-Ribosyl-L-homocysteine -> 4,5-dihydroxy-2,3-pentanedione + L-homocysteine  (cytosol)
   Genes: WP_001130195.1 or SA10_RS06880
   MetaNetX MNXR4623

26. homoserine O-succinyltransferase (HSST), EC 2.3.1.46
   L-homoserine + Succinyl-CoA -> CoA + O-Succinyl-L-homoserine  (cytosol)
   Genes: 1265679.3.3562.peg
   MetaNetX MNXR3051

27. RE3009C
   Phosphoadenosine phosphosulfate + Reduced thioredoxin -> 2 H+ + adenosine 3,5-bismonophosphate(4-) + Sulfite + Oxidized thioredoxin  (cytosol)
   Genes: (SA10_RS08310 and unknown gene) or WP_001662314.1
   MetaNetX MNXR83571

28. Serine acetyltransferase (EC 2.3.1.30) (SERATi)
   Acetyl-CoA + L-serine -> O-Acetyl-L-serine + CoA  (cytosol)
   Genes: 1265679.3.1557_1.peg or 1265679.3.3581_1.peg
   MetaNetX MNXR4808

29. L-Serine Ammonia-Lyase Ec:4.3.1.17 (r0060)
   L-serine -> Ammonium + Pyruvate  (cytosol)
   Genes: WP_000622082.1 or ((SA10_RS21305 or SA10_RS08470 or SA10_RS17510 or SA10_RS15020) and (SA10_RS15020 or SA10_RS17510 or SA10_RS08470 or SA10_RS21305))
   MetaNetX MNXR84190

Genes: WP_000154181.1, SA10_RS23890, WP_001007164.1, SA10_RS26480, WP_001537831.1, SA10_RS18820, WP_000130270.1, SA10_RS09380, 1265679.3.2657_5.peg, 1265679.3.2668_5.peg, WP_000612080.1, WP_000090724.1, SA10_RS25300, 1265679.3.3562.peg, SA10_RS13860, SA10_RS09040, 1265679.3.3715.peg, SA10_RS18065, 1265679.3.3569.peg, SA10_RS26875, 1265679.3.3795_18.peg, SA10_RS08310, WP_001662314.1, WP_001130195.1, SA10_RS06880, 1265679.3.1557_1.peg, 1265679.3.3581_1.peg, WP_000197213.1, SA10_RS23545, SA10_RS12015, WP_001237787.1, SA10_RS09910, WP_000622082.1, SA10_RS21305, SA10_RS08470, SA10_RS17510, SA10_RS15020